AGORA2 Bacillus cereus HuA4 10: Heme synthesis
Organism: Bacillus cereus HuA4 10
10 reactions and 16 genes.

1. glutamate-1-semialdehyde aminotransferase, EC 5.4.3.8
   L-Glutamate 1-semialdehyde <=> 5-Amino-4-oxopentanoate  (cytosol)
   Genes: IGC_RS26975 or IGC_RS05225
   MetaNetX MNXR2422

2. Porphobilinogen Synthase, EC 4.2.1.24
   2 5-Amino-4-oxopentanoate => 2 H2O + H+ + Porphobilinogen  (cytosol)
   Genes: IGC_RS05220
   Rhea 24067; KEGG R00036; MetaNetX MNXR103095

3. Hydroxymethylbilane Synthase, EC 2.5.1.61, 4.3.1.8
   H2O + 4 Porphobilinogen => Hydroxymethylbilane + 4 Ammonium  (cytosol)
   Genes: IGC_RS05210
   Rhea 13188; KEGG R00084; MetaNetX MNXR100658

4. Uroporphyrinogen-Iii Synthase, EC 4.2.1.75
   Hydroxymethylbilane => H2O + Uroporphyrinogen III  (cytosol)
   Genes: (IGC_RS05215 or IGC_RS16715 or WP_002145530.1) or (IGC_RS15885 or WP_002148127.1)
   KEGG R03165; MetaNetX MNXR105139

5. Uroporphyrinogen Decarboxylase (Uroporphyrinogen Iii), EC 4.1.1.37
   4 H+ + Uroporphyrinogen III => 4 CO2 + Coproporphyrinogen III  (cytosol)
   Genes: IGC_RS21945
   KEGG R03197; MetaNetX MNXR105140

6. Coproporphyrinogen Oxidase (O2 Required), EC 1.3.3.3
   Coproporphyrinogen III + 2 H+ + O2 => 2 CO2 + 2 H2O + Protoporphyrinogen IX  (cytosol)
   Genes: IGC_RS06135
   Rhea 18260; KEGG R03220; MetaNetX MNXR96880

7. protoporphyrin hydrolase, EC 1.3.3.4
   3 O2 + 2 Protoporphyrinogen IX => 6 H2O + 2 Protoporphyrin  (cytosol)
   Genes: IGC_RS21935 or IGC_RS15515
   MetaNetX MNXR69777

8. Ferrochelatase, Cytosol
   Fe2+ + Protoporphyrin => 2 H+ + Protoheme  (cytosol)
   Genes: IGC_RS29035 or IGC_RS21940
   MetaNetX MNXR70157

9. Heme O synthase, EC 2.5.1.-
   Farnesyl diphosphate + H2O + Protoheme => Heme O + Diphosphate  (cytosol)
   Genes: IGC_RS08090
   MetaNetX MNXR83103

10. uroporphyrinogen decarboxylase (uroporphyrinogen I), EC 4.1.1.37
   UroporphyrinogenI + 4 H+ => 4 CO2 + Coproporphyrinogen I  (cytosol)
   Genes: IGC_RS21945
   MetaNetX MNXR5289

Genes: IGC_RS06135, IGC_RS29035, IGC_RS21940, IGC_RS26975, IGC_RS05225, IGC_RS08090, IGC_RS05210, IGC_RS05220, IGC_RS21935, IGC_RS15515, IGC_RS05215, IGC_RS16715, WP_002145530.1, IGC_RS15885, WP_002148127.1, IGC_RS21945